One subsystem of Model Exported from COBRA Toolbox (Robaina/cgem_galapagos), a genome-scale metabolic model of Prochlorococcus marinus subsp. pastoris str. CCMP1986: 21 reactions and 23 genes.

reaction | equation | compartment | EC | gene rule | PMID
L-Tyrosine:tRNA(Tyr) ligase | ATP + tRNA + L-Tyrosine => Diphosphate + AMP + L-Tyrosyl-tRNA(Tyr) | cytoplasm | - | COBRAProtein451 | -
L-Alanine:tRNA(Ala) ligase | ATP + L-Alanine + tRNA => Diphosphate + AMP + L-Alanyl-tRNA | cytoplasm | - | COBRAProtein12 | -
L-Arginine:tRNA(Arg) ligase | ATP + L-Arginine + tRNA => Diphosphate + AMP + L-Arginyl-tRNA(Arg) | cytoplasm | - | COBRAProtein74 | -
L-Asparagine:tRNA(Arg) ligase | ATP + tRNA + L-Asparagine => Diphosphate + AMP + L-Asparaginyl-tRNA(Asn) | cytoplasm | - | COBRAProtein74 | -
Asp-tRNA(Asn):L-glutamine amido-ligase | ADP + Orthophosphate + L-Glutamate + L-Asparaginyl-tRNA(Asn) => H2O + ATP + L-Glutamine + L-Aspartyl-tRNA(Asn) | cytoplasm | - | COBRAProtein16 and COBRAProtein95 and COBRAProtein343 | -
L-Cysteine:tRNA(Cys) ligase | ATP + tRNA + L-Cysteine => Diphosphate + AMP + L-Cysteinyl-tRNA(Cys) | cytoplasm | - | COBRAProtein392 | -
L-Glutamate:tRNA(Gln) ligase | ATP + L-Glutamate + tRNA <=> Diphosphate + AMP + L-Glutamyl-tRNA(Gln) | cytoplasm | - | COBRAProtein185 | -
glycine:tRNA(Gly) ligase | ATP + Glycine + tRNA => Diphosphate + AMP + Glycyl-tRNA(Gly) | cytoplasm | - | COBRAProtein277 and COBRAProtein405 | -
L-Histidine:tRNA(His) ligase | ATP + tRNA + L-Histidine => Diphosphate + AMP + L-Histidyl-tRNA(His) | cytoplasm | - | COBRAProtein247 | -
L-Isoleucine:tRNA(Ile) ligase | ATP + tRNA + L-Isoleucine => Diphosphate + AMP + L-Isoleucyl-tRNA(Ile) | cytoplasm | - | COBRAProtein96 | -
L-Leucine:tRNA(Leu) ligase | ATP + tRNA + L-Leucine => Diphosphate + AMP + L-Leucyl-tRNA | cytoplasm | - | COBRAProtein320 | -
L-Lysine:tRNALys ligase | ATP + L-Lysine + tRNA => Diphosphate + AMP + L-Lysyl-tRNA | cytoplasm | - | COBRAProtein529 | -
L-Methionine:tRNAMet ligase | ATP + tRNA + L-Methionine => Diphosphate + AMP + L-Methionyl-tRNA | cytoplasm | - | COBRAProtein311 | -
L-Phenylalanine:tRNA(Ala) ligase | ATP + tRNA + L-Phenylalanine => Diphosphate + AMP + L-Phenylalanyl-tRNA(Phe) | cytoplasm | - | COBRAProtein312 and COBRAProtein428 | -
L-proline:tRNA(Pro) ligase | ATP + tRNA + L-Proline => Diphosphate + AMP + L-Prolyl-tRNA(Pro) | cytoplasm | - | COBRAProtein194 and COBRAProtein185 | -
L-Serine:tRNA(Ser) ligase | ATP + L-Serine + tRNA => Diphosphate + AMP + L-Seryl-tRNA(Ser) | cytoplasm | - | COBRAProtein408 | -
L-Threonine:tRNA(Thr) ligase | ATP + tRNA + L-Threonine => Diphosphate + AMP + L-Threonyl-tRNA(Thr) | cytoplasm | - | COBRAProtein232 | -
L-Tryptophan -tRNA(Trp) ligase | ATP + tRNA + L-Tryptophan => Diphosphate + AMP + L-Tryptophanyl-tRNA(Trp) | cytoplasm | - | COBRAProtein233 | -
L-Valine:tRNAVal ligase | ATP + tRNA + L-Valine => Diphosphate + AMP + L-Valyl-tRNA(Val) | cytoplasm | - | COBRAProtein548 | -
L-Aspartate:tRNA(Asp) ligase | ATP + L-Aspartate + tRNA => Diphosphate + AMP + L-Aspartyl-tRNA(Asp) | cytoplasm | - | COBRAProtein553 | -
L-serine:tRNASec ligase | ATP + L-Serine + tRNA => Diphosphate + AMP + L-Seryl-tRNA(Sec) | cytoplasm | - | COBRAProtein408 | -

Genes: COBRAProtein451, COBRAProtein12, COBRAProtein74, COBRAProtein392, COBRAProtein185, COBRAProtein277, COBRAProtein405, COBRAProtein247, COBRAProtein96, COBRAProtein320, COBRAProtein529, COBRAProtein311, COBRAProtein312, COBRAProtein428, COBRAProtein194, COBRAProtein408, COBRAProtein232, COBRAProtein233, COBRAProtein548, COBRAProtein16, COBRAProtein95, COBRAProtein343, COBRAProtein553

Subsystem: Aminoacyl-tRNA biosynthesis